A KEGG organism pathway
Organism: Fusobacterium polymorphum (Prokaryotes > Bacteria > Fusobacteriota > Fusobacterium)
Genes are placed on KEGG's reference pathway by orthology. The organism may not use every step.

[Reaction sequence 1]
1. Acetyl-CoA <=> Acetyl phosphate. Acetyl-CoA + Orthophosphate <=> CoA + Acetyl phosphate (R00230, EC 2.3.1.8). Catalysed by phosphate acetyltransferase: pta (ERS445057_01022); putative phosphotransacetylase: pduL (ERS445057_00529).
2. Acetyl phosphate <=> Acetate. ATP + Acetate <=> ADP + Acetyl phosphate (R00315, EC 2.7.2.1). Catalysed by acetate kinase: ackA (ERS445057_01023).

[Reaction sequence 2 (genes listed for only part of it)]
1. CO2 + D-Ribulose 1,5-bisphosphate <=> 3-Phospho-D-glycerate. Reaction R00024. No gene is listed for this step.
2. 3-Phospho-D-glycerate <=> 3-Phospho-D-glyceroyl phosphate. ATP + 3-Phospho-D-glycerate <=> ADP + 3-Phospho-D-glyceroyl phosphate (R01512, EC 2.7.2.3). Catalysed by phosphoglycerate kinase: pgk (ERS445057_01608).
3. 3-Phospho-D-glyceroyl phosphate <=> D-Glyceraldehyde 3-phosphate. D-Glyceraldehyde 3-phosphate + Orthophosphate + NAD+ <=> 3-Phospho-D-glyceroyl phosphate + NADH + H+ (R01061, EC 1.2.1.12). Catalysed by glyceraldehyde 3-phosphate dehydrogenase (phosphorylating): gap (ERS445057_01609).
4. D-Glyceraldehyde 3-phosphate <=> Glycerone phosphate (R01015, EC 5.3.1.1). Catalysed by triosephosphate isomerase (TIM): pgk_tpi (ERS445057_01969).
5. D-Glyceraldehyde 3-phosphate + Glycerone phosphate <=> D-Fructose 1,6-bisphosphate. D-Fructose 1,6-bisphosphate <=> Glycerone phosphate + D-Glyceraldehyde 3-phosphate (R01068, EC 4.1.2.13). Catalysed by fructose-bisphosphate aldolase, class I: fda (ERS445057_00775).
6. D-Fructose 1,6-bisphosphate <=> D-Fructose 6-phosphate. D-Fructose 1,6-bisphosphate + H2O <=> D-Fructose 6-phosphate + Orthophosphate (R00762, EC 3.1.3.11). Catalysed by fructose-1,6-bisphosphatase II: glpX (ERS445057_01037); fructose-1,6-bisphosphatase III: fbp (ERS445057_01422).
7. D-Fructose 6-phosphate + D-Glyceraldehyde 3-phosphate <=> D-Erythrose 4-phosphate + D-Xylulose 5-phosphate (R01067, EC 2.2.1.1). Catalysed by transketolase: tkt (ERS445057_00735), dxs_1 (ERS445057_00736).
8. D-Erythrose 4-phosphate + Glycerone phosphate <=> Sedoheptulose 1,7-bisphosphate. Sedoheptulose 1,7-bisphosphate <=> Glycerone phosphate + D-Erythrose 4-phosphate (R01829, EC 4.1.2.13). Catalysed by fructose-bisphosphate aldolase, class I: fda.
9. From the product of step 7: D-Erythrose 4-phosphate + D-Fructose 6-phosphate <=> Sedoheptulose 7-phosphate + D-Glyceraldehyde 3-phosphate. Reaction R08575. No gene is listed for this step.
10. From the product of step 8: Sedoheptulose 1,7-bisphosphate <=> Sedoheptulose 7-phosphate. Reaction R01845. No gene is listed for this step.
11. Sedoheptulose 7-phosphate + D-Glyceraldehyde 3-phosphate <=> D-Ribose 5-phosphate + D-Xylulose 5-phosphate (R01641, EC 2.2.1.1). Catalysed by transketolase: tkt, dxs_1.
12. D-Ribose 5-phosphate <=> D-Ribulose 5-phosphate (R01056, EC 5.3.1.6). Catalysed by ribose 5-phosphate isomerase B: rpiB (ERS445057_00483).
13. From the product of step 11: D-Xylulose 5-phosphate <=> D-Ribulose 5-phosphate. D-Ribulose 5-phosphate <=> D-Xylulose 5-phosphate (R01529, EC 5.1.3.1). Catalysed by ribulose-phosphate 3-epimerase: rpe (ERS445057_01562).
14. D-Ribulose 5-phosphate <=> D-Ribulose 1,5-bisphosphate. Reaction R01523. No gene is listed for this step.

[Reaction sequence 3 (genes listed for only part of it)]
1. beta-D-Glucose 6-phosphate <=> D-Glucono-1,5-lactone 6-phosphate. Reaction R02736 or R10907. No gene is listed for this step.
2. D-Glucono-1,5-lactone 6-phosphate <=> 6-Phospho-D-gluconate. Reaction R02035. No gene is listed for this step.
3. 6-Phospho-D-gluconate <=> D-Ribulose 5-phosphate. Reaction R01528 or R10221. No gene is listed for this step.
4. D-Ribulose 5-phosphate <=> D-Xylulose 5-phosphate. Reaction R01529 (rpe), as in step 13 of reaction sequence 2.
5. From the product of step 3: D-Ribulose 5-phosphate <=> D-Ribose 5-phosphate. Reaction R01056 (rpiB), as in step 12 of reaction sequence 2.
6. D-Ribose 5-phosphate + D-Xylulose 5-phosphate <=> Sedoheptulose 7-phosphate + D-Glyceraldehyde 3-phosphate. Reaction R01641 (tkt, dxs_1), as in step 11 of reaction sequence 2.
7. Sedoheptulose 7-phosphate + D-Glyceraldehyde 3-phosphate <=> D-Erythrose 4-phosphate + D-Fructose 6-phosphate. Reaction R08575. No gene is listed for this step.
8. D-Erythrose 4-phosphate + D-Xylulose 5-phosphate <=> D-Fructose 6-phosphate + D-Glyceraldehyde 3-phosphate. Reaction R01067 (tkt, dxs_1), as in step 7 of reaction sequence 2.
9. D-Fructose 6-phosphate <=> alpha-D-Glucose 6-phosphate. alpha-D-Glucose 6-phosphate <=> D-Fructose 6-phosphate (R13199, EC 5.3.1.9). Catalysed by glucose-6-phosphate isomerase: pgi (ERS445057_00069).
10. alpha-D-Glucose 6-phosphate <=> beta-D-Glucose 6-phosphate (R02739, EC 5.3.1.9). Catalysed by glucose-6-phosphate isomerase: pgi.

[Further reactions]
Acetyl-CoA <=> Malonyl-CoA. ATP + Acetyl-CoA + HCO3- <=> ADP + Orthophosphate + Malonyl-CoA (R00742, EC 6.4.1.2). Catalysed by acetyl-CoA carboxylase carboxyl transferase subunit alpha: accA (ERS445057_01934); acetyl-CoA carboxylase carboxyl transferase subunit beta: accD (ERS445057_01935).
Acetoacetyl-CoA <=> Acetyl-CoA. 2 Acetyl-CoA <=> CoA + Acetoacetyl-CoA (R00238, EC 2.3.1.9). Catalysed by acetyl-CoA C-acetyltransferase: thlA (ERS445057_01801).
Acetaldehyde <=> Acetyl-CoA. Acetaldehyde + CoA + NAD+ <=> Acetyl-CoA + NADH + H+ (R00228, EC 1.2.1.10). Catalysed by acetaldehyde dehydrogenase (acetylating): adhE_3 (ERS445057_02263).
Acetyl-CoA <=> Pyruvate. 2 Reduced ferredoxin + Acetyl-CoA + CO2 + 2 H+ <=> 2 Oxidized ferredoxin + Pyruvate + CoA (R01196, EC 1.2.7.1). Catalysed by pyruvate-ferredoxin/flavodoxin oxidoreductase: porA_1 (ERS445057_01024), porA_2 (ERS445057_02027).
Acetyl-CoA <=> Pyruvate. Pyruvate + CoA + Oxidized flavodoxin <=> Acetyl-CoA + CO2 + Reduced flavodoxin (R10866, EC 1.2.8.1). Catalysed by pyruvate-ferredoxin/flavodoxin oxidoreductase: porA_1, porA_2.
Pyruvate <=> Phosphoenolpyruvate. ATP + Pyruvate + Orthophosphate <=> AMP + Phosphoenolpyruvate + Diphosphate (R00206, EC 2.7.9.1). Catalysed by pyruvate, orthophosphate dikinase: ppdK (ERS445057_01423).
L-Glutamate <=> L-threo-3-Methylaspartate. L-threo-3-Methylaspartate <=> L-Glutamate (R00262, EC 5.4.99.1). Catalysed by methylaspartate mutase sigma subunit: mamA (ERS445057_00507); methylaspartate mutase epsilon subunit: glmE (ERS445057_00505).
L-Lysine <=> D-Lysine (R00460, EC 5.1.1.10). Catalysed by amino-acid racemase: ygeA (ERS445057_00711).
2-Phospho-D-glycerate <=> Phosphoenolpyruvate. 2-Phospho-D-glycerate <=> Phosphoenolpyruvate + H2O (R00658, EC 4.2.1.11). Catalysed by enolase 1/2/3: eno (ERS445057_00289).
(3S)-3-Hydroxyadipyl-CoA <=> 3-Oxoadipyl-CoA. (3S)-3-Hydroxyadipyl-CoA + NAD+ <=> 3-Oxoadipyl-CoA + NADH + H+ (R06941, EC 1.1.1.157). Catalysed by 3-hydroxybutyryl-CoA dehydrogenase: paaH (ERS445057_01196).
Formate + Tetrahydrofolate <=> 10-Formyltetrahydrofolate. Tetrahydrofolate + Formate + ATP <=> ADP + Orthophosphate + 10-Formyltetrahydrofolate (R00943, EC 6.3.4.3). Catalysed by formate--tetrahydrofolate ligase: fhs (ERS445057_00047).
10-Formyltetrahydrofolate <=> 5,10-Methenyltetrahydrofolate. 5,10-Methenyltetrahydrofolate + H2O <=> 10-Formyltetrahydrofolate + H+ (R01655, EC 3.5.4.9). Catalysed by methylenetetrahydrofolate dehydrogenase (NADP+) / methenyltetrahydrofolate cyclohydrolase: folD (ERS445057_02104).
5,10-Methenyltetrahydrofolate <=> 5,10-Methylenetetrahydrofolate. 5,10-Methylenetetrahydrofolate + NADP+ <=> 5,10-Methenyltetrahydrofolate + NADPH (R01220, EC 1.5.1.5). Catalysed by methylenetetrahydrofolate dehydrogenase (NADP+) / methenyltetrahydrofolate cyclohydrolase: folD.
5,10-Methylenetetrahydrofolate <=> 5-Methyltetrahydrofolate. 5-Methyltetrahydrofolate + NAD+ <=> 5,10-Methylenetetrahydrofolate + NADH + H+ (R07168, EC 1.5.1.54). Catalysed by methylenetetrahydrofolate reductase (NADH): metF (ERS445057_00586).
L-Aspartate <=> 4-Phospho-L-aspartate. ATP + L-Aspartate <=> ADP + 4-Phospho-L-aspartate (R00480, EC 2.7.2.4). Catalysed by aspartate kinase: thrA (ERS445057_01498).
4-Phospho-L-aspartate <=> L-Aspartate 4-semialdehyde. L-Aspartate 4-semialdehyde + Orthophosphate + NADP+ <=> 4-Phospho-L-aspartate + NADPH + H+ (R02291, EC 1.2.1.11). Catalysed by aspartate-semialdehyde dehydrogenase: asd (ERS445057_01502).
D-Fructose 6-phosphate <=> D-Fructose 1,6-bisphosphate. ATP + D-Fructose 6-phosphate <=> ADP + D-Fructose 1,6-bisphosphate (R00756, EC 2.7.1.11). Catalysed by 6-phosphofructokinase 1: pfkA (ERS445057_01933).
Oxaloacetate <=> Phosphoenolpyruvate. ATP + Oxaloacetate <=> ADP + Phosphoenolpyruvate + CO2 (R00341, EC 4.1.1.49). Catalysed by phosphoenolpyruvate carboxykinase (ATP): pckA (ERS445057_01076).
Sulfite <=> Hydrogen sulfide. Hydrogen sulfide + 3 NADP+ + 3 H2O <=> Sulfite + 3 NADPH + 3 H+ (R00858, EC 1.8.1.2). Catalysed by anaerobic sulfite reductase subunit C: cysI_2 (ERS445057_01289); anaerobic sulfite reductase subunit A: ERS445057_01291; anaerobic sulfite reductase subunit B: pyrK_1 (ERS445057_01290).
Sulfite <=> Hydrogen sulfide. Hydrogen sulfide + 6 Oxidized ferredoxin + 3 H2O <=> Sulfite + 6 Reduced ferredoxin + 6 H+ (R00859, EC 1.8.7.1). Catalysed by sulfite reductase (ferredoxin): cysI_1 (ERS445057_01174).
Acetaldehyde <=> Acetate. Acetaldehyde + NAD+ + H2O <=> Acetate + NADH + H+ (R00710, EC 1.2.1.3). Catalysed by aldehyde dehydrogenase (NAD+): aldA (ERS445057_01841).
Ethylene glycol <=> Glycolaldehyde. Ethylene glycol + NAD+ <=> Glycolaldehyde + NADH + H+ (R01781, EC 1.1.1.77). Catalysed by lactaldehyde reductase: fucO (ERS445057_02153).
Pyruvate <=> Phosphoenolpyruvate. ATP + Pyruvate <=> ADP + Phosphoenolpyruvate (R00200, EC 2.7.1.40). Catalysed by pyruvate kinase: pykF (ERS445057_00288).
Pyruvate <=> Acetyl-CoA. Acetyl-CoA + Formate <=> CoA + Pyruvate (R00212, EC 2.3.1.54). Catalysed by formate C-acetyltransferase: pflB (ERS445057_00701).
(S)-3-Hydroxybutanoyl-CoA <=> Acetoacetyl-CoA. (S)-3-Hydroxybutanoyl-CoA + NADP+ <=> Acetoacetyl-CoA + NADPH + H+ (R01976, EC 1.1.1.157). Catalysed by 3-hydroxybutyryl-CoA dehydrogenase: paaH.
L-Glutamate <=> 2-Oxoglutarate. L-Glutamate + NAD+ + H2O <=> 2-Oxoglutarate + Ammonia + NADH + H+ (R00243, EC 1.4.1.2). Catalysed by glutamate dehydrogenase: ERS445057_01812.
L-Glutamate <=> 4-Aminobutanoate. L-Glutamate <=> 4-Aminobutanoate + CO2 (R00261, EC 4.1.1.15). Catalysed by glutamate decarboxylase: gadB (ERS445057_01224).
L-Glutamate <=> L-Glutamyl-tRNA(Glu). tRNA(Glu) + L-Glutamate + ATP <=> L-Glutamyl-tRNA(Glu) + Diphosphate + AMP (R05578, EC 6.1.1.17). Catalysed by glutamyl-tRNA synthetase: gltX (ERS445057_01940).
L-Glutamyl-tRNA(Glu) <=> (S)-4-Amino-5-oxopentanoate. L-Glutamyl-tRNA(Glu) + NADPH + H+ <=> (S)-4-Amino-5-oxopentanoate + tRNA(Glu) + NADP+ (R04109, EC 1.2.1.70). Catalysed by glutamyl-tRNA reductase: hemA (ERS445057_01614).
(S)-4-Amino-5-oxopentanoate <=> 5-Aminolevulinate. 5-Aminolevulinate <=> (S)-4-Amino-5-oxopentanoate (R02272, EC 5.4.3.8). Catalysed by glutamate-1-semialdehyde 2,1-aminomutase: hemL (ERS445057_01763).
5-Aminolevulinate <=> Porphobilinogen. 2 5-Aminolevulinate <=> Porphobilinogen + 2 H2O (R00036, EC 4.2.1.24). Catalysed by porphobilinogen synthase: hemB (ERS445057_01834).
Porphobilinogen <=> Hydroxymethylbilane. 4 Porphobilinogen + H2O <=> Hydroxymethylbilane + 4 Ammonia (R00084, EC 2.5.1.61). Catalysed by hydroxymethylbilane synthase: hemC (ERS445057_01615).
Hydroxymethylbilane <=> Uroporphyrinogen III. Hydroxymethylbilane <=> Uroporphyrinogen III + H2O (R03165, EC 4.2.1.75). Catalysed by uroporphyrinogen III methyltransferase / synthase: cysG (ERS445057_01617).
Uroporphyrinogen III <=> Precorrin 2. 2 S-Adenosyl-L-methionine + Uroporphyrinogen III <=> 2 S-Adenosyl-L-homocysteine + Precorrin 2 (R03194, EC 2.1.1.107). Catalysed by uroporphyrinogen III methyltransferase / synthase: cysG.
3-Phospho-D-glycerate <=> 3-Phosphonooxypyruvate. 3-Phospho-D-glycerate + NAD+ <=> 3-Phosphonooxypyruvate + NADH + H+ (R01513, EC 1.1.1.95). Catalysed by D-3-phosphoglycerate dehydrogenase / 2-oxoglutarate reductase: hprA (ERS445057_00606).
D-Ribose 5-phosphate <=> 5-Phospho-alpha-D-ribose 1-diphosphate. ATP + D-Ribose 5-phosphate <=> AMP + 5-Phospho-alpha-D-ribose 1-diphosphate (R01049, EC 2.7.6.1). Catalysed by ribose-phosphate pyrophosphokinase: prs (ERS445057_00131).
Glutaconyl-1-CoA <=> Crotonoyl-CoA. Glutaconyl-1-CoA <=> Crotonoyl-CoA + CO2 (R03028, EC 7.2.4.5). Catalysed by glutaconyl-CoA decarboxylase subunit alpha: gcdA (ERS445057_00632); carboxybiotin decarboxylase: gcdB (ERS445057_00629); glutaconyl-CoA/methylmalonyl-CoA decarboxylase subunit gamma: gcdC (ERS445057_00628); glutaconyl-CoA/methylmalonyl-CoA decarboxylase subunit delta: ERS445057_00627.
L-Serine <=> O-Acetyl-L-serine. L-Serine + Acetyl-CoA <=> O-Acetyl-L-serine + CoA (R00586, EC 2.3.1.30). Catalysed by serine O-acetyltransferase: cysE (ERS445057_02121).
Hydrogen sulfide + O-Acetyl-L-serine <=> Acetate + L-Cysteine. O-Acetyl-L-serine + Hydrogen sulfide <=> L-Cysteine + Acetate (R00897, EC 2.5.1.47). Catalysed by cysteine synthase: cysK_1 (ERS445057_00974), cysK_2 (ERS445057_01143), cysK_3 (ERS445057_02120).
2-Phospho-D-glycerate <=> 3-Phospho-D-glycerate (R01518, EC 5.4.2.11). Catalysed by 2,3-bisphosphoglycerate-dependent phosphoglycerate mutase: gpmA (ERS445057_01512).
alpha-D-Glucose 6-phosphate <=> beta-D-Fructose 6-phosphate (R02740, EC 5.3.1.9). Catalysed by glucose-6-phosphate isomerase: pgi.
Ammonia <=> L-Glutamine. ATP + L-Glutamate + Ammonia <=> ADP + Orthophosphate + L-Glutamine (R00253, EC 6.3.1.2). Catalysed by glutamine synthetase: glnA (ERS445057_00909).
Acrylic acid <=> Propenoyl-CoA. Acetyl-CoA + Acrylic acid <=> Acetate + Propenoyl-CoA (R05509, EC 2.8.3.12). Catalysed by glutaconate CoA-transferase, subunit A: gctA (ERS445057_00630); glutaconate CoA-transferase, subunit B: gctB (ERS445057_00631).
3'-Phosphoadenylyl sulfate <=> Adenylyl sulfate. 3'-Phosphoadenylyl sulfate + H2O <=> Adenylyl sulfate + Orthophosphate (R00508, EC 3.1.3.7). Catalysed by bifunctional oligoribonuclease and PAP phosphatase NrnA: nrnA (ERS445057_01205).
O-Succinyl-L-homoserine + Hydrogen sulfide <=> L-Homocysteine + Succinate (R01288, EC 2.5.1.48). Catalysed by cystathionine gamma-synthase: mccB (ERS445057_00719).
Hydrogen sulfide <=> Sulfite. Sulfite + 3 NADH + 3 H+ <=> Hydrogen sulfide + 3 NAD+ + 3 H2O (R10146). Catalysed by anaerobic sulfite reductase subunit C: cysI_2; anaerobic sulfite reductase subunit A: ERS445057_01291; anaerobic sulfite reductase subunit B: pyrK_1.
Hydrogen sulfide <=> Sulfur. Hydrogen sulfide + NAD+ <=> Sulfur + NADH + H+ (R10419, EC 1.8.1.18). Catalysed by CoA-dependent NAD(P)H sulfur oxidoreductase: nox (ERS445057_01113).
Hydrogen sulfide <=> Sulfur. Hydrogen sulfide + NADP+ <=> Sulfur + NADPH + H+ (R10438, EC 1.8.1.18). Catalysed by CoA-dependent NAD(P)H sulfur oxidoreductase: nox.
D-Glucose 1-phosphate <=> UDP-glucose. UTP + D-Glucose 1-phosphate <=> Diphosphate + UDP-glucose (R00289, EC 2.7.7.9). Catalysed by UTP--glucose-1-phosphate uridylyltransferase: gtaB_1 (ERS445057_00385), gtaB_2 (ERS445057_00922).
(R)-Lactate <=> Pyruvate. (R)-Lactate + NAD+ <=> Pyruvate + NADH + H+ (R00704, EC 1.1.1.28). Catalysed by D-lactate dehydrogenase: ldhA (ERS445057_01789).
D-Fructose 1-phosphate <=> Glycerone phosphate. D-Fructose 1-phosphate <=> Glycerone phosphate + D-Glyceraldehyde (R02568, EC 4.1.2.13). Catalysed by fructose-bisphosphate aldolase, class I: fda.
alpha-D-Glucose <=> beta-D-Glucose (R01602, EC 5.1.3.3). Catalysed by aldose 1-epimerase: mro (ERS445057_00359).
beta-D-Glucose <=> beta-D-Glucose 6-phosphate. ATP + beta-D-Glucose <=> ADP + beta-D-Glucose 6-phosphate (R01600, EC 2.7.1.2). Catalysed by glucokinase: glcK (ERS445057_01030).
alpha-D-Glucose <=> alpha-D-Glucose 6-phosphate. ATP + alpha-D-Glucose <=> ADP + alpha-D-Glucose 6-phosphate (R01786, EC 2.7.1.2). Catalysed by glucokinase: glcK.
D-Glucose 1-phosphate <=> alpha-D-Glucose 6-phosphate (R00959, EC 5.4.2.2). Catalysed by phosphoglucomutase: pgcA (ERS445057_01690).
Butanal <=> Butanoyl-CoA. Butanal + CoA + NAD+ <=> Butanoyl-CoA + NADH + H+ (R01172, EC 1.2.1.10). Catalysed by acetaldehyde dehydrogenase (acetylating): adhE_3.
Butanoyl-CoA <=> Crotonoyl-CoA. Butanoyl-CoA + FAD <=> FADH2 + Crotonoyl-CoA (R01175, EC 1.3.8.1). Catalysed by butyryl-CoA dehydrogenase: ERS445057_01435, ERS445057_02141.
L-Homoserine <=> O-Phospho-L-homoserine. ATP + L-Homoserine <=> ADP + O-Phospho-L-homoserine (R01771, EC 2.7.1.39). Catalysed by homoserine kinase: thrB_2 (ERS445057_01501); homoserine kinase type II: thrB_1 (ERS445057_01307).
O-Phospho-L-homoserine <=> L-Threonine. O-Phospho-L-homoserine + H2O <=> L-Threonine + Orthophosphate (R01466, EC 4.2.3.1). Catalysed by threonine synthase: thrC (ERS445057_01500).
L-Threonine <=> Glycine. L-Threonine <=> Glycine + Acetaldehyde (R00751, EC 4.1.2.48). Catalysed by threonine aldolase: ltaE (ERS445057_01410).
L-Homoserine <=> L-Aspartate 4-semialdehyde. L-Homoserine + NAD+ <=> L-Aspartate 4-semialdehyde + NADH + H+ (R01773, EC 1.1.1.3). Catalysed by homoserine dehydrogenase: hom (ERS445057_01499).
L-Homoserine <=> L-Aspartate 4-semialdehyde. L-Homoserine + NADP+ <=> L-Aspartate 4-semialdehyde + NADPH + H+ (R01775, EC 1.1.1.3). Catalysed by homoserine dehydrogenase: hom.
L-Homoserine <=> O-Succinyl-L-homoserine. Succinyl-CoA + L-Homoserine <=> CoA + O-Succinyl-L-homoserine (R01777, EC 2.3.1.46). Catalysed by homoserine O-succinyltransferase/O-acetyltransferase: metA (ERS445057_02122).
(S)-Lactate <=> Pyruvate. (S)-Lactate + NAD+ <=> Pyruvate + NADH + H+ (R00703, EC 1.1.1.27). Catalysed by L-lactate dehydrogenase: ldhB (ERS445057_01025).
(S)-Lactate <=> (S)-Malate. (S)-Malate <=> (S)-Lactate + CO2 (R11074, EC 4.1.1.101). Catalysed by malolactic enzyme: maeA (ERS445057_00969).
N-Succinyl-LL-2,6-diaminoheptanedioate <=> LL-2,6-Diaminoheptanedioate. N-Succinyl-LL-2,6-diaminoheptanedioate + H2O <=> Succinate + LL-2,6-Diaminoheptanedioate (R02734, EC 3.5.1.18). Catalysed by succinyl-diaminopimelate desuccinylase: ERS445057_00722.
D-Fructose <=> D-Fructose 1-phosphate. Protein N(pi)-phospho-L-histidine + D-Fructose <=> Protein histidine + D-Fructose 1-phosphate (R03232, EC 2.7.1.202). Catalysed by fructose PTS system EIIBC or EIIC component: fruA_1 (ERS445057_02045).
D-Allose 6-phosphate <=> D-Allulose 6-phosphate (R09030, EC 5.3.1.6). Catalysed by ribose 5-phosphate isomerase B: rpiB.
Chloroacetaldehyde <=> Chloroacetic acid. Chloroacetaldehyde + NAD+ + H2O <=> Chloroacetic acid + NADH + H+ (R05286, EC 1.2.1.3). Catalysed by aldehyde dehydrogenase (NAD+): aldA.
trans-3-Chloroallyl aldehyde <=> trans-3-Chloroacrylic acid. trans-3-Chloroallyl aldehyde + H2O <=> trans-3-Chloroacrylic acid + 2 H+ (R05237, EC 1.2.1.3). Catalysed by aldehyde dehydrogenase (NAD+): aldA.
cis-3-Chloroallyl aldehyde <=> cis-3-Chloroacrylic acid. cis-3-Chloroallyl aldehyde + H2O <=> cis-3-Chloroacrylic acid + 2 H+ (R05238, EC 1.2.1.3). Catalysed by aldehyde dehydrogenase (NAD+): aldA.
3-Hydroxy-5-oxohexanoate <=> 3-Hydroxy-5-oxohexanoyl-CoA. 3-Hydroxy-5-oxohexanoate + Acetyl-CoA <=> 3-Hydroxy-5-oxohexanoyl-CoA + Acetate (R07832, EC 2.8.3.8). Catalysed by acetate CoA/acetoacetate CoA-transferase alpha subunit: atoD (ERS445057_00503); acetate CoA/acetoacetate CoA-transferase beta subunit: ctfB (ERS445057_00504).

Name of this pathway: Microbial metabolism in diverse environments - Fusobacterium polymorphum
KEGG pathway fpol01120
Class: Pathway map

[Modules complete in this genome]
Phosphate acetyltransferase-acetate kinase pathway, acetyl-CoA => acetate (M00579)
Sulfur reduction, sulfur => sulfide (M00986)
